Cell Envelope Biosynthesis in Streptococcus thermophilus
Subsystem of Streptococcus_thermophilus_LMG18311_basic (SystemsBioinformatics/pub-data), a genome-scale metabolic model of Streptococcus thermophilus. It holds 18 reactions.
The model file names no subsystems; reactions are grouped by the subsystem or pathway that their identifiers have in BiGG, VMH, KEGG or MetaCyc, so a group may be only a fragment of its pathway.

1. dTDP 4 dehydrorhamnose reductase (TDPDRR), EC 1.1.1.133
   dTDP 6 deoxy L mannose + NADP+ ⇌ Nicotinamide adenine dinucleotide phosphate reduced + H + dTDP 4 dehydro 6 deoxy L mannose  (cytosol)

2. dTDP 4 dehydrorhamnose 3 5 epimerase (TDPDRE), EC 5.1.3.13
   dTDP 4 dehydro 6 deoxy D glucose ⇌ dTDP 4 dehydro 6 deoxy L mannose  (cytosol)

3. glutamine fructose 6 phosphate transaminase (GF6PTA), EC 2.6.1.16
   L Glutamine + D Fructose 6 phosphate → L Glutamate + D Glucosamine 6 phosphate  (cytosol)

4. phosphoglucosamine mutase (PGAMT), EC 5.4.2.10
   D Glucosamine 1 phosphate ⇌ D Glucosamine 6 phosphate  (cytosol)

5. glutamate racemase (GLUR), EC 5.1.1.3
   D Glutamate ⇌ L Glutamate  (cytosol)

6. UDPgalactopyranose mutase (UDPGALM), EC 5.4.99.9
   UDPgalactose → UDP D galacto 1 4 furanose  (cytosol)

7. myo inositol 1 phosphatase (MI1PP), EC 3.1.3.25
   H2O + 1D myo Inositol 1 phosphate → Phosphate + myo Inositol  (cytosol)

8. undecaprenyl diphosphatase (UDCPDP)
   H2O + Undecaprenyl diphosphate → Phosphate + H + Undecaprenyl phosphate  (cytosol)

9. UDP N acetylglucosamineundecaprenylphosphate N acetylglucosamine 1 phosphate transferase (ACGAMT)
   Undecaprenyl phosphate + UDP N acetyl D glucosamine → UMP + Undecaprenyl diphospho N acetyl glucosamine  (cytosol)

10. glucosamine 1 phosphate N acetyltransferase (G1PACT), EC 2.3.1.157, 2.3.1.4
   Acetyl CoA + D Glucosamine 1 phosphate → H + CoA + N Acetyl D glucosamine 1 phosphate  (cytosol)

11. UDP N acetylglucosamine diphosphorylase (UAGDP), EC 2.7.7.23
   UTP + H + N Acetyl D glucosamine 1 phosphate → Diphosphate + UDP N acetyl D glucosamine  (cytosol)

12. UDP N acetylglucosamine 1 carboxyvinyltransferase (UAGCVT), EC 2.5.1.7
   Phosphoenolpyruvate + UDP N acetyl D glucosamine → Phosphate + UDP N acetyl 3 O 1 carboxyvinyl D glucosamine  (cytosol)

13. UDP N acetylenolpyruvoylglucosamine reductase (UAPGR), EC 1.3.1.98
   Nicotinamide adenine dinucleotide phosphate reduced + H + UDP N acetyl 3 O 1 carboxyvinyl D glucosamine → NADP+ + UDP N acetylmuramate  (cytosol)

14. UDP N acetylmuramoyl L alanine synthetase (UAMAS), EC 6.3.2.8
   L Alanine + ATP + UDP N acetylmuramate → Phosphate + H + ADP + UDP N acetylmuramoyl L alanine  (cytosol)

15. UDP N acetylmuramoyl L alanyl D glutamate synthetase (UAMAGS), EC 6.3.2.9
   D Glutamate + UDP N acetylmuramoyl L alanine + ATP → UDP N acetylmuramoyl L alanyl D glutamate + Phosphate + ADP + H  (cytosol)

16. UDP N acetylmuramoyl L alanyl D glutamyl meso 2 6 diaminopimelate synthetase (UAAGDS), EC 6.3.2.13
   meso 2 6 Diaminoheptanedioate + UDP N acetylmuramoyl L alanyl D glutamate + ATP → Phosphate + UDP N acetylmuramoyl L alanyl D gamma glutamyl meso 2 6 diaminopimelate + ADP + H  (cytosol)

17. glucose 1 phosphate thymidylyltransferase (G1PTMT)
   dTTP + H + D Glucose 1 phosphate → Diphosphate + dTDPglucose  (cytosol)

18. dTDPglucose 4 6 dehydratase (TDPGDH), EC 4.2.1.46
   dTDPglucose → H2O + dTDP 4 dehydro 6 deoxy D glucose  (cytosol)